One subsystem of 495.31 (emmamglass/Bacterial_Pathogens_GENRE_Database), a genome-scale metabolic model of Neisseria elongata: 22 reactions and 23 genes.
The model file names no subsystems; reactions are grouped by the subsystem or pathway that their identifiers have in BiGG, VMH, KEGG or MetaCyc, so a group may be only a fragment of its pathway.
Gene identifiers with a prefix, such as fpl:Ferp_0598, appear to be sequence matches in KEGG and can belong to other species.

- phosphoserine + H2O → Phosphate + L-Serine in the cytosol. L-O-Phosphoserine phosphohydrolase (EC 3.1.3.3), encoded by fpl:Ferp_0598 or nel:NELON_04115.
- L-Serine + Indoleglycerol phosphate ⇌ H2O + L-Tryptophan + Glyceraldehyde3-phosphate in the cytosol. Tryptophan Synthase (EC 4.2.1.20), encoded by nel:NELON_06770 or nsi:A6J88_13665.
- L-Serine + Tetrahydrofolate ⇌ 5-10-Methylenetetrahydrofolate + H2O + Glycine in the cytosol. 5,10-Methylenetetrahydrofolate:glycine hydroxymethyltransferase (EC 2.1.2.1), encoded by nel:NELON_09740.
- L-Glutamate + Glyoxalate ⇌ 2-Oxoglutarate + Glycine in the cytosol. Glycine Transaminase (EC 2.6.1.4, 2.6.1.44), encoded by ajs:Ajs_0422.
- 2-Oxoglutarate + phosphoserine ⇌ 3-Phosphonooxypyruvate + L-Glutamate in the cytosol. 3Php Transaminase (EC 2.6.1.52), encoded by nel:NELON_02710.
- NAD + 3-Phosphoglycerate ⇌ NADH + H+ + 3-Phosphonooxypyruvate in the cytosol. Phosphoglycerate Dehydrogenase (EC 1.1.1.95), encoded by daq:DAQ1742_03345.
- Glyoxalate + L-Serine ⇌ Hydroxypyruvate + Glycine in the cytosol. Serine--Glyoxylate Aminotransferase (EC 2.6.1.45), encoded by ajs:Ajs_0422.
- Pyruvate + L-Serine ⇌ L-Alanine + Hydroxypyruvate in the cytosol. Serine--Pyruvate Aminotransferase (EC 2.6.1.51), encoded by ajs:Ajs_0422.
- NAD + Glycerate ⇌ NADH + H+ + Hydroxypyruvate in the cytosol. D-Glycerate Dehydrogenase (EC 1.1.1.26, 1.1.1.29, 1.1.1.81), encoded by nel:NELON_11255.
- S-Aminomethyldihydrolipoylprotein + Tetrahydrofolate ⇌ NH3 + 5-10-Methylenetetrahydrofolate + Dihydrolipolprotein in the cytosol. S-Aminomethyldihydrolipoylprotein:(6S)-Tetrahydrofolate Aminomethyltransferase (Ammonia-Forming) (EC 2.1.2.10), encoded by age:AA314_08926.
- Dihydrolipolprotein + NAD ⇌ Lipoylprotein + NADH + H+ in the cytosol. dihydrolipoylprotein:NAD+ oxidoreductase (EC 1.8.1.4), encoded by nel:NELON_06435 or nel:NELON_03260 or nmj:NM96_06930.
- L-Serine + CDP-diacylglycerol ⇌ CMP + H+ + ps_BS in the cytosol. Cdp-Diacylglycerol:L-Serine 3-Phosphatidyltransferase (EC 2.7.8.8), encoded by nel:NELON_07045.
- L-Serine → NH3 + Pyruvate in the cytosol. L-Serine Ammonia-Lyase (EC 4.2.1.13, 4.3.1.17, 4.3.1.19), encoded by nel:NELON_07955.
- NAD + L-Homoserine ⇌ NADH + H+ + L-Aspartate4-semialdehyde in the cytosol. Homoserine Dehydrogenase (EC 1.1.1.3), encoded by nel:NELON_04730.
- 4-Phospho-L-aspartate + NADPH + H+ ⇌ L-Aspartate4-semialdehyde + NADP + Phosphate in the cytosol. Aspartate-Semialdehyde Dehydrogenase (EC 1.2.1.11), encoded by nel:NELON_10970 or kci:CKCE_0405.
- NADP + L-Homoserine ⇌ NADPH + H+ + L-Aspartate4-semialdehyde in the cytosol. Homoserine Dehydrogenase (EC 1.1.1.3), encoded by nel:NELON_04730.
- ATP + L-Aspartate ⇌ ADP + 4-Phospho-L-aspartate in the cytosol. Aspartate Kinase (EC 2.7.2.4), encoded by nel:NELON_02785.
- ATP + L-Homoserine → ADP + H+ + O-Phospho-L-homoserine in the cytosol. ATP:L-homoserine O-phosphotransferase (EC 2.7.1.39), encoded by nel:NELON_01935.
- O-Phospho-L-homoserine + H2O → L-Threonine + Phosphate in the cytosol. O-Phospho-L-homoserine phospho-lyase (adding water) (EC 4.2.3.1, 4.2.99.2), encoded by nel:NELON_08190.
- L-Threonine → NH3 + 2-Oxobutyrate in the cytosol. L-serine dehydratase (EC 4.3.1.19), encoded by nel:NELON_07955.
- Ectoine + H2O ⇌ (2S)-2-acetamido-4-aminobutanoate in the cytosol. R09800 (EC 3.5.4.44), encoded by mesw:A9K65_031015.
- H2O + (2S)-2-acetamido-4-aminobutanoate ⇌ L-2,4-Diaminobutyrate + Acetate in the cytosol. N2-acetyl-L-2,4-diaminobutanoate amidohydrolase (EC 3.5.1.-, 3.5.1.125), encoded by daa:AKL17_0185.

Subsystem: Glycine, serine and threonine metabolism